Pathway: Butanoate metabolism - Actinoplanes sp. NBRC 14428
KEGG pathway actr00650
Organism: Actinoplanes sp. NBRC 14428 (Prokaryotes > Bacteria > Actinomycetota > Actinoplanes)
Projected from a reference pathway through KEGG orthologs, so not all of it need apply to this organism.
Class: Metabolism > Carbohydrate metabolism

## GABA (gamma-Aminobutyrate) shunt (module M00027, partly present)
(1) L-Glutamate => 4-Aminobutanoate. Reaction R00261. No gene is listed for this step.
(2) 4-Aminobutanoate <=> Succinate semialdehyde. 4-Aminobutanoate + 2-Oxoglutarate <=> Succinate semialdehyde + L-Glutamate (R01648, EC 2.6.1.19). Catalysed by 4-aminobutyrate aminotransferase: Asp14428_77570; 4-aminobutyrate aminotransferase / (S)-3-amino-2-methylpropionate transaminase / 5-aminovalerate transaminase: gabT (Asp14428_02480).
(3) Succinate semialdehyde => Succinate. Succinate semialdehyde + NAD+ + H2O <=> Succinate + NADH + H+ (R00713, EC 1.2.1.16). Catalysed by succinate-semialdehyde dehydrogenase / glutarate-semialdehyde dehydrogenase: gabD_2 (Asp14428_14600), Asp14428_61010. Alternatively: Succinate semialdehyde + NADP+ + H2O <=> Succinate + NADPH + H+ (R00714, EC 1.2.1.16, 1.2.1.79). Catalysed by succinate-semialdehyde dehydrogenase / glutarate-semialdehyde dehydrogenase: gabD_2, Asp14428_61010.

## Further reactions
- Acetyl-CoA <=> Acetoacetyl-CoA. 2 Acetyl-CoA <=> CoA + Acetoacetyl-CoA (R00238, EC 2.3.1.9). Catalysed by acetyl-CoA C-acetyltransferase: Asp14428_36410, Asp14428_59950.
- (S)-3-Hydroxy-3-methylglutaryl-CoA => Acetoacetate + Acetyl-CoA. (S)-3-Hydroxy-3-methylglutaryl-CoA <=> Acetyl-CoA + Acetoacetate (R01360, EC 4.1.3.4). Catalysed by hydroxymethylglutaryl-CoA lyase: Asp14428_46840.
- Acetoacetate => Acetoacetyl-CoA. ATP + Acetoacetate + CoA <=> AMP + Diphosphate + Acetoacetyl-CoA (R01357, EC 6.2.1.16). Catalysed by acetoacetyl-CoA synthetase: Asp14428_36020.
- Propan-2-ol <=> Acetone. Propan-2-ol + NAD+ <=> Acetone + NADH + H+ (R10703, EC 1.1.1.-). Catalysed by alcohol dehydrogenase: Asp14428_05840.
- Succinate <=> Fumarate. Quinone + Succinate <=> Hydroquinone + Fumarate (R02164, EC 1.3.5.1). Catalysed by succinate dehydrogenase flavoprotein subunit: sdhA_1 (Asp14428_25680), sdhA_2 (Asp14428_56100); succinate dehydrogenase iron-sulfur subunit: sdhB (Asp14428_25690), Asp14428_56090; succinate dehydrogenase cytochrome b subunit: sdhC (Asp14428_25670).
- (R)-Malate <=> Pyruvate. (R)-Malate + NAD+ <=> Pyruvate + CO2 + NADH + H+ (R00215, EC 1.1.1.83). Catalysed by tartrate dehydrogenase/decarboxylase / D-malate dehydrogenase: Asp14428_13330.
- Pyruvate => Acetyl-CoA. Acetyl-CoA + Formate <=> CoA + Pyruvate (R00212, EC 2.3.1.54). Catalysed by formate C-acetyltransferase: Asp14428_08530.
- Pyruvate => (S)-2-Acetolactate. (S)-2-Acetolactate + CO2 <=> 2 Pyruvate (R00226, EC 2.2.1.6). Catalysed by acetolactate synthase I/II/III large subunit: ilvX (Asp14428_14300), ilvB (Asp14428_60590); acetolactate synthase I/III small subunit: ilvH (Asp14428_60600).
- Diacetyl => (S)-Acetoin. Diacetyl + NADH + H+ <=> (S)-Acetoin + NAD+ (R09078, EC 1.1.1.304). Catalysed by meso-butanediol dehydrogenase / (S,S)-butanediol dehydrogenase / diacetyl reductase: Asp14428_60550.
- (S)-Acetoin <=> (S,S)-Butane-2,3-diol. (S,S)-Butane-2,3-diol + NAD+ <=> (S)-Acetoin + NADH + H+ (R03707, EC 1.1.1.76). Catalysed by meso-butanediol dehydrogenase / (S,S)-butanediol dehydrogenase / diacetyl reductase: Asp14428_60550.
- Pyruvate => Acetyl-CoA. 2 Reduced ferredoxin + Acetyl-CoA + CO2 + 2 H+ <=> 2 Oxidized ferredoxin + Pyruvate + CoA (R01196, EC 1.2.7.1, 1.2.7.11). Catalysed by 2-oxoglutarate/2-oxoacid ferredoxin oxidoreductase subunit alpha: Asp14428_53530; 2-oxoglutarate/2-oxoacid ferredoxin oxidoreductase subunit beta: Asp14428_53520; pyruvate-ferredoxin/flavodoxin oxidoreductase: nifJ-1 (Asp14428_08450).
- Butanal => Butanoyl-CoA. Butanal + CoA + NAD+ <=> Butanoyl-CoA + NADH + H+ (R01172, EC 1.2.1.10). Catalysed by acetaldehyde dehydrogenase / alcohol dehydrogenase: adhE (Asp14428_37220); acetaldehyde dehydrogenase: Asp14428_11550, mhpF (Asp14428_49210).
- Crotonoyl-CoA <=> (S)-3-Hydroxybutanoyl-CoA. (S)-3-Hydroxybutanoyl-CoA <=> Crotonoyl-CoA + H2O (R03026, EC 4.2.1.17). Catalysed by enoyl-CoA hydratase: Asp14428_57930, paaG_4 (Asp14428_60200).
- (S)-3-Hydroxybutanoyl-CoA <=> Acetoacetyl-CoA. (S)-3-Hydroxybutanoyl-CoA + NADP+ <=> Acetoacetyl-CoA + NADPH + H+ (R01976, EC 1.1.1.157). Catalysed by 3-hydroxybutyryl-CoA dehydrogenase: paaH (Asp14428_03910), Asp14428_59780.
- Crotonoyl-CoA => Butanoyl-CoA. Butanoyl-CoA + NADP+ <=> Crotonoyl-CoA + NADPH + H+ (R09738, EC 1.3.1.86). Catalysed by crotonyl-CoA reductase: qor_4 (Asp14428_74420), qor_2 (Asp14428_19720).
- Maleic acid <=> Fumarate (R01087, EC 5.2.1.1). Catalysed by maleate isomerase: maiA (Asp14428_18550).
- meso-2,3-Butanediol <=> (R)-Acetoin. meso-2,3-Butanediol + NAD+ <=> (R)-Acetoin + NADH + H+ (R10505, EC 1.1.1.-). Catalysed by meso-butanediol dehydrogenase / (S,S)-butanediol dehydrogenase / diacetyl reductase: Asp14428_60550.
